One subsystem of Clostridium_acetobutylicum_ATCC_824_SEED_model (MartinsMednis/ModeRator), a genome-scale metabolic model of Clostridium acetobutylicum ATCC 824: 10 reactions and 11 genes.
The model file names no subsystems; reactions are grouped by the subsystem or pathway that their identifiers have in BiGG, VMH, KEGG or MetaCyc, so a group may be only a fragment of its pathway.

1. 1-(5-Phospho-D-ribosyl)-ATP:pyrophosphate phosphoribosyl-transferase, EC 2.4.2.17
   ATP + PRPP => PPi + Phosphoribosyl-ATP  (cytosol)
   Genes: peg.1100 and peg.1101

2. Phosphoribosyl-ATP pyrophosphohydrolase, EC 3.6.1.31
   H2O + Phosphoribosyl-ATP => PPi + Phosphoribosyl-AMP  (cytosol)
   Genes: peg.1107 and peg.1108

3. 1-(5-phospho-D-ribosyl)-AMP 1,6-hydrolase, EC 3.5.4.19
   H2O + Phosphoribosyl-AMP <=> phosphoribosylformiminoaicar-phosphate  (cytosol)
   Genes: peg.1107 and peg.1108

4. N-(5'-Phospho-D-ribosylformimino)-5-amino-1-, EC 5.3.1.16
   phosphoribosylformiminoaicar-phosphate <=> phosphoribulosylformimino-AICAR-phosphate  (cytosol)
   Genes: peg.1105

5. Imidazole-glycerol-3-phosphate synthase, EC 2.4.2.-, 4.1.3.-, 4.3.2.10
   L-Glutamine + phosphoribulosylformimino-AICAR-phosphate => L-Glutamate + H+ + D-erythro-imidazol-glycerol-phosphate + AICAR  (cytosol)
   Genes: peg.1104 and peg.1106

6. 5-Amino-2-oxopentanoate:2-oxoglutarate aminotransferase, EC 2.6.1.9
   2-Oxoglutarate + L-histidinol-phosphate <=> L-Glutamate + imidazole acetol-phosphate  (cytosol)
   Genes: peg.3160

7. D-erythro-1-(Imidazol-4-yl)glycerol 3-phosphate hydro-lyase, EC 4.2.1.19
   D-erythro-imidazol-glycerol-phosphate => H2O + imidazole acetol-phosphate  (cytosol)
   Genes: peg.1103

8. L-Histidinol-phosphate phosphohydrolase, EC 3.1.3.15
   H2O + L-histidinol-phosphate => Phosphate + H+ + L-Histidinol  (cytosol)
   Genes: peg.2862

9. L-Histidinol:NAD+ oxidoreductase, EC 1.1.1.23
   NAD + L-Histidinol <=> NADH + H+ + L-Histidinal  (cytosol)
   Genes: peg.1102

10. L-Histidinal:NAD+ oxidoreductase, EC 1.1.1.23
   H2O + NAD + L-Histidinal <=> NADH + 2 H+ + L-Histidine  (cytosol)
   Genes: peg.1102

Subsystem: Histidine metabolism